Cobalamin transport and metabolism - Flavobacterium psychrophilum FPG3
KEGG pathway fpo04980
Organism: Flavobacterium psychrophilum FPG3 (Prokaryotes > Bacteria > Bacteroidota > Flavobacterium)
Derived from the reference map by orthology, which does not show that the pathway is active here.
Only part of this genome's gene assignments is listed here.
Class: Organismal Systems > Digestive system

Interactions and regulation (reference wiring, genes placed by orthology)
- Key: -> activation, -| inhibition, => induced expression, =| repressed expression, --- binding, -+- dissociation, ..> indirect effect, -/- lost interaction, ... state change.
- Cobamide coenzyme -> FPG3_03885 [MUT]

Genes
- FPG3_03885: methylmalonyl-CoA mutase [K01847; EC 5.4.99.2]
